AGORA2 Acinetobacter nosocomialis NIPH 2119: Glutathione metabolism
Organism: Acinetobacter nosocomialis NIPH 2119
7 reactions and 11 genes.

1. (5-Glutamyl)-peptide:amino-acid 5-glutamyltransferase, EC 2.3.2.2
   L-3-Cyanoalanine + L-glutamate + proton <-> gamma-Glutamyl-beta-cyanoalanine + Water  (cytosol)
   Genes: F984_RS13860
   MetaNetX MNXR74185

2. (5-Glutamyl)-peptide:amino-acid 5-glutamyltransferase, EC 2.3.2.2
   L-3-Cyanoalanine + L-glutamate + 2 proton -> gamma-Glutamyl-3-aminopropiononitrile + Carbon dioxide + Water  (cytosol)
   Genes: F984_RS13860
   MetaNetX MNXR79647

3. Alanyl Aminopeptidase (Cys-Gly), EC 3.4.11.1, 3.4.11.2, 3.4.11.23, 3.4.13.-, 3.4.13.18
   L-cysteinylglycine + Water -> L-cysteine + Glycine  (cytosol)
   Genes: (F984_RS05715 or F984_RS08245) or F984_RS17155 or (F984_RS05555 or F984_RS07065) or F984_RS06045
   Rhea 28786; KEGG R00899; MetaNetX MNXR95828

4. Gamma-Glutamylcysteine Synthetase, EC 6.3.2.2
   ATP + L-cysteine + L-glutamate -> ADP + gamma-L-Glutamyl-L-cysteine + proton + hydrogenphosphate  (cytosol)
   Genes: F984_RS18925
   Rhea 13288; KEGG R00894; MetaNetX MNXR100074

5. Glutathione Synthetase, EC 6.3.2.3
   ATP + gamma-L-Glutamyl-L-cysteine + Glycine -> ADP + Reduced glutathione + proton + hydrogenphosphate  (cytosol)
   Genes: F984_RS19080
   Rhea 13560; KEGG R00497; MetaNetX MNXR100450

6. Glutathione Peroxidase, EC 1.11.1.9
   2 Reduced glutathione + Hydrogen peroxide -> Oxidized glutathione + 2 Water  (cytosol)
   Genes: F984_RS17445 or F984_RS10775
   MetaNetX MNXR2828

7. Gamma-glutamyltransferase, EC 2.3.2.2
   L-cysteinylglycine + L-glutamate -> Reduced glutathione + Water  (cytosol)
   Genes: F984_RS13860
   MetaNetX MNXR31648